TBE6-bin-01 (celawson87/reverseEcology): Pyrimidine metabolism
Organism: an organism or community that the file does not name
33 reactions and 31 genes.
The model file names no subsystems; reactions are grouped by the subsystem or pathway that their identifiers have in BiGG, VMH, KEGG or MetaCyc, so a group may be only a fragment of its pathway.

reaction | equation | compartment | EC | gene rule | PMID
rxn00364_c: ATP:CMP phosphotransferase | ATP + CMP + H+ <=> ADP + CDP | cytosol | 2.7.4.14, 2.7.4.25 | TBE6-bin-01_CDS_1871 | -
rxn00409_c: ATP CDP phosphotransferase | ATP + CDP <=> ADP + CTP | cytosol | 2.7.4.6 | TBE6-bin-01_CDS_2399 | -
rxn00410_c: UTP:ammonia ligase(ADP-forming) | ATP + NH3 + UTP <=> ADP + Phosphate + CTP + 2 H+ | cytosol | 6.3.4.2 | TBE6-bin-01_CDS_2291 or TBE6-bin-01_CDS_2075 | -
rxn00407_c: CTP aminohydrolase | H2O + CTP + H+ => NH3 + UTP | cytosol | 3.5.4.13 | TBE6-bin-01_CDS_2615 | -
rxn00412_c: UTP L glutamine amido ligase ADP forming | H2O + ATP + L-Glutamine + UTP => ADP + Phosphate + L-Glutamate + CTP + 2 H+ | cytosol | 6.3.4.2 | TBE6-bin-01_CDS_2291 or TBE6-bin-01_CDS_2075 | -
rxn00117_c: ATP UDP phosphotransferase | ATP + UDP <=> ADP + UTP | cytosol | 2.7.4.6 | TBE6-bin-01_CDS_2399 | -
rxn01219_c: ATP dCMP phosphotransferase | ATP + H+ + dCMP <=> ADP + dCDP | cytosol | 2.7.4.14, 2.7.4.25 | TBE6-bin-01_CDS_1871 | -
rxn01673_c: ATP dCDP phosphotransferase | ATP + dCDP <=> ADP + dCTP | cytosol | 2.7.4.6 | TBE6-bin-01_CDS_2399 | -
rxn01672_c: dCTP aminohydrolase | H2O + H+ + dCTP => NH3 + dUTP | cytosol | 3.5.4.13 | TBE6-bin-01_CDS_2615 | -
rxn01678_c: ATP dUDP phosphotransferase | ATP + dUDP <=> ADP + dUTP | cytosol | 2.7.4.6 | TBE6-bin-01_CDS_2399 | -
rxn01519_c: dUTP nucleotidohydrolase | H2O + dUTP => PPi + 2 H+ + dUMP | cytosol | 3.6.1.19, 3.6.1.23 | TBE6-bin-01_CDS_2647 or TBE6-bin-01_CDS_2245 | -
rxn01518_c: ATP:deoxyuridine 5'-phosphotransferase | ATP + Deoxyuridine <=> ADP + H+ + dUMP | cytosol | 2.7.1.21 | TBE6-bin-01_CDS_2432 | -
rxn05059_c: dCTP aminohydrolase (dUMP-forming) | 2 H2O + dCTP <=> PPi + NH3 + H+ + dUMP | cytosol | 3.5.4.30 | TBE6-bin-01_CDS_1948 | -
rxn01517_c: ATP dUMP phosphotransferase | ATP + H+ + dUMP <=> ADP + dUDP | cytosol | 2.7.4.4, 2.7.4.9 | TBE6-bin-01_CDS_2349 | -
rxn00717_c: Cytosine aminohydrolase | H2O + H+ + Cytosine => NH3 + Uracil | cytosol | 3.5.4.1 | TBE6-bin-01_CDS_518 or TBE6-bin-01_CDS_1867 | -
rxn00776_c: uracil hydro lyase adding D ribose 5 phosphatepseudouridine 5 phosphate forming | Uracil + ribose-5-phosphate => H2O + Pseudouridine 5'-phosphate | cytosol | 3.2.-.-, 4.2.1.70 | (TBE6-bin-01_CDS_1559 and TBE6-bin-01_CDS_2276) or (TBE6-bin-01_CDS_1714 and TBE6-bin-01_CDS_2297) | -
rxn00711_c: UMP diphosphate phospho alpha D ribosyltransferase | Uracil + PRPP => PPi + H+ + UMP | cytosol | 2.4.2.9 | TBE6-bin-01_CDS_2341 and (TBE6-bin-01_CDS_2341 or TBE6-bin-01_CDS_2058) | -
rxn00119_c: ATP UMP phosphotransferase | ATP + H+ + UMP <=> ADP + UDP | cytosol | 2.7.4.14, 2.7.4.22, 2.7.4.4 | TBE6-bin-01_CDS_2240 or TBE6-bin-01_CDS_2349 | -
rxn01799_c: deoxyuridine:orthophosphate 2-deoxy-D-ribosyltransferase | Phosphate + Deoxyuridine <=> Uracil + deoxyribose-1-phosphate | cytosol | 2.4.2.1, 2.4.2.23, 2.4.2.3 | TBE6-bin-01_CDS_1520 | -
rxn01146_c: thymidine phosphate deoxy alpha D ribosyltransferase | Phosphate + Thymidine <=> Thymine + deoxyribose-1-phosphate | cytosol | 2.4.2.2, 2.4.2.4 | TBE6-bin-01_CDS_1949 | -
rxn01362_c: Orotidine 5 phosphate diphosphate phospho alpha D ribosyl transferase | PRPP + Orotate => PPi + H+ + Orotidylic acid | cytosol | 2.4.2.10 | TBE6-bin-01_CDS_2467 | -
rxn00710_c: orotidine 5 phosphate carboxy lyase UMP forming | H+ + Orotidylic acid => CO2 + UMP | cytosol | 4.1.1.23 | TBE6-bin-01_CDS_2348 | -
rxn01465_c: (S)-Dihydroorotate amidohydrolase | H2O + S-Dihydroorotate <=> H+ + N-Carbamoyl-L-aspartate | cytosol | 3.5.2.3 | TBE6-bin-01_CDS_2343 | -
rxn00707_c: ITP:cytidine 5'-phosphotransferase | ITP + Cytidine <=> CMP + H+ + IDP | cytosol | 2.7.1.48 | TBE6-bin-01_CDS_1871 | -
rxn01025_c: 5-Methylcytosine aminohydrolase | H2O + H+ + 5-Methylcytosine => NH3 + Thymine | cytosol | 3.5.4.1 | TBE6-bin-01_CDS_1867 or TBE6-bin-01_CDS_518 | -
rxn00414_c: hydrogen carbonate L glutamine amido ligase ADP forming carbamate phosphorylating | H2O + 2 ATP + L-Glutamine + H2CO3 => 2 ADP + Phosphate + L-Glutamate + 2 H+ + Carbamoylphosphate | cytosol | 6.3.5.5 | TBE6-bin-01_CDS_2344 and TBE6-bin-01_CDS_2345 | -
rxn01018_c: Carbamoyl-phosphate:L-aspartate carbamoyltransferase | L-Aspartate + Carbamoylphosphate => Phosphate + H+ + N-Carbamoyl-L-aspartate | cytosol | 2.1.3.2 | TBE6-bin-01_CDS_2342 | -
rxn01143_c: ATP:thymidine 5'-phosphotransferase | ATP + Thymidine <=> ADP + H+ + dTMP | cytosol | 2.7.1.21 | TBE6-bin-01_CDS_2432 | -
rxn01513_c: ATP:dTMP phosphotransferase | ATP + H+ + dTMP <=> ADP + dTDP | cytosol | 2.7.4.12, 2.7.4.13, 2.7.4.9 | TBE6-bin-01_CDS_1331 | -
rxn01512_c: ATP dTDP phosphotransferase | ATP + dTDP <=> ADP + TTP | cytosol | 2.7.4.6 | TBE6-bin-01_CDS_2399 | -
rxn01800_c: Deoxycytidine aminohydrolase | H2O + H+ + Deoxycytidine => NH3 + Deoxyuridine | cytosol | 3.5.4.14, 3.5.4.5 | TBE6-bin-01_CDS_1948 or (TBE6-bin-01_CDS_2187 or TBE6-bin-01_CDS_1481) | -
rxn01368_c: Cytidine aminohydrolase | H2O + H+ + Cytidine => NH3 + Uridine | cytosol | 3.5.4.5 | TBE6-bin-01_CDS_1948 or (TBE6-bin-01_CDS_1481 or TBE6-bin-01_CDS_2187) | -
rxn05289_c: NADPH oxidized thioredoxin oxidoreductase | NADPH + H+ + trdox <=> NADP + trdrd | cytosol | 1.6.4.5, 1.8.1.9 | TBE6-bin-01_CDS_1931 | -

Genes: TBE6-bin-01_CDS_1871, TBE6-bin-01_CDS_2399, TBE6-bin-01_CDS_2348, TBE6-bin-01_CDS_518, TBE6-bin-01_CDS_1867, TBE6-bin-01_CDS_2467, TBE6-bin-01_CDS_2343, TBE6-bin-01_CDS_1949, TBE6-bin-01_CDS_2432, TBE6-bin-01_CDS_1559, TBE6-bin-01_CDS_2276, TBE6-bin-01_CDS_1714, TBE6-bin-01_CDS_2297, TBE6-bin-01_CDS_2341, TBE6-bin-01_CDS_2058, TBE6-bin-01_CDS_2291, TBE6-bin-01_CDS_2075, TBE6-bin-01_CDS_2342, TBE6-bin-01_CDS_2615, TBE6-bin-01_CDS_2344, TBE6-bin-01_CDS_2345, TBE6-bin-01_CDS_1948, TBE6-bin-01_CDS_2349, TBE6-bin-01_CDS_2187, TBE6-bin-01_CDS_1481, TBE6-bin-01_CDS_2240, TBE6-bin-01_CDS_1520, TBE6-bin-01_CDS_2647, TBE6-bin-01_CDS_2245, TBE6-bin-01_CDS_1331, TBE6-bin-01_CDS_1931